Vitamin B12 metabolism in Staphylococcus aureus A9299
Subsystem of AGORA2 Staphylococcus aureus A9299, a genome-scale metabolic model of Staphylococcus aureus A9299, version 2.01. It holds 11 reactions and 3 genes.

1. Cobinamide adenyltransferase (CBIAT), EC 2.5.1.17
   ATP + Cobinamide + H+ <-> Adenosyl cobinamide + triphosphate(5-)  (cytosol)
   MetaNetX MNXR81868

2. Adenosyl cobinamide kinase (ADOCBIK), EC 2.7.1.156
   Adenosyl cobinamide + ATP -> Adenosyl cobinamide phosphate + ADP + H+  (cytosol)
   MetaNetX MNXR81559

3. Adenosyl cobinamide phosphate guanyltransferase (ACBIPGT), EC 2.7.1.156
   Adenosyl cobinamide phosphate + GTP + H+ -> Adenosine-GDP-cobinamide + Diphosphate  (cytosol)
   MetaNetX MNXR356

4. Adenosylcobalamin 5-phosphate synthase (ADOCBLS), EC 3.1.3.73
   Adenosine-GDP-cobinamide + N1-(alpha-D-ribosyl)-5,6-dimethylbenzimidazole -> Adenosylcobalamin + GMP + H+  (cytosol)
   MetaNetX MNXR81563

5. cob(I)alamin adenosyltransferase (CBLAT), EC 2.5.1.17
   ATP + Cob(I)alamin + H+ <-> Adenosylcobalamin + triphosphate(5-)  (cytosol)
   MetaNetX MNXR81874

6. Oxygen Independent coproporphyrinogen-III oxidase (CPPPGO2), EC 1.3.99.22
   2 S-Adenosyl-L-methionine + Coproporphyrinogen III -> 2 CO2 + 2 5-Deoxyadenosine + 2 L-methionine + Protoporphyrinogen IX  (cytosol)
   MetaNetX MNXR1273

7. alpha-ribazole 5-phosphate phosphatase (RZ5PP), EC 3.1.3.-
   N1-(5-Phospho-alpha-D-ribosyl)-5,6-dimethylbenzimidazole + H2O -> phosphate + N1-(alpha-D-ribosyl)-5,6-dimethylbenzimidazole  (cytosol)
   MetaNetX MNXR4671

8. S adenosyl L methionine uroporphyrinogen III C methyltransferase (UPP3MT3)
   S-Adenosyl-L-methionine + Uroporphyrinogen III <-> S-Adenosyl-L-homocysteine + H+ + Precorrin 1  (cytosol)
   Genes: SAKG_RS16655
   MetaNetX MNXR5475

9. S adenosyl L methionine precorrin 1 C methyltransferase (P1CM)
   S-Adenosyl-L-methionine + Precorrin 1 <-> S-Adenosyl-L-homocysteine + dihydrosirohydrochlorin  (cytosol)
   Genes: SAKG_RS16655
   MetaNetX MNXR6043

10. sirohydrochlorin dehydrogenase (NAD) (SHCHD2), EC 1.3.1.76, 2.1.1.107
   dihydrosirohydrochlorin + NAD+ -> H+ + NADH + sirohydrochlorin  (cytosol)
   Genes: 553581.3.105_1.peg or 553581.3.2494_2.peg
   MetaNetX MNXR69898

11. sirohydrochlorin ferrochelatase (SHCHF), EC 2.1.1.107, 1.3.1.76, 4.99.1.4
   Fe2+ + sirohydrochlorin -> 3 H+ + Siroheme  (cytosol)
   MetaNetX MNXR69900

Genes: SAKG_RS16655, 553581.3.105_1.peg, 553581.3.2494_2.peg